Cardiolipin Biosynthesis CL(i-12:0/17:0/i-22:0/25:0) (SMP0224822)

Organism: Homo sapiens
Category: Metabolite Pathway / Metabolic

Description
Cardiolipin (CL) is an important component of the inner mitochondrial membrane where it constitutes about 20% of the total lipid composition. It is essential for the optimal function of numerous enzymes that are involved in mitochondrial energy metabolism (Wikipedia). Cardiolipin biosynthesis occurs mainly in the mitochondria, but there also exists an alternative synthesis route for CDP-diacylglycerol that takes place in the endoplasmic reticulum. This second route may supplement this pathway. All membrane-localized enzymes are coloured dark green in the image. First, dihydroxyacetone phosphate (or glycerone phosphate) from glycolysis is used by the cytosolic enzyme glycerol-3-phosphate dehydrogenase [NAD(+)] to synthesize sn-glycerol 3-phosphate. Second, the mitochondrial outer membrane enzyme glycerol-3-phosphate acyltransferase esterifies an acyl-group to the sn-1 position of sn-glycerol 3-phosphate to form 1-acyl-sn-glycerol 3-phosphate (lysophosphatidic acid or LPA). Third, the enzyme 1-acyl-sn-glycerol-3-phosphate acyltransferase converts LPA into phosphatidic acid (PA or 1,2-diacyl-sn-glycerol 3-phosphate) by esterifying an acyl-group to the sn-2 position of the glycerol backbone. PA is then transferred to the inner mitochondrial membrane to continue cardiolipin synthesis. Fourth, magnesium-dependent phosphatidate cytidylyltransferase catalyzes the conversion of PA into CDP-diacylglycerol. Fifth, CDP-diacylglycerol--glycerol-3-phosphate 3-phosphatidyltransferase synthesizes phosphatidylglycerophosphate (PGP). Sixth, phosphatidylglycerophosphatase and protein-tyrosine phosphatase dephosphorylates PGP to form phosphatidylglycerol (PG). Last, cardiolipin synthase catalyzes the synthesis of cardiolipin by transferring a phosphatidyl group from a second CDP-diacylglycerol to PG. It requires a divalent metal cation cofactor.

References
PMID 16678169, PMID 21173190, PMID 22409430, PMID 18238778, PMID 16460752, PMID 24549054, PMID 7772607, PMID 14702039, PMID 17974005